One subsystem of LIHC (SysBioChalmers/EnzymeConstrained_humanModels), a genome-scale metabolic model of Homo sapiens: 32 reactions and 49 genes.

1. HMR_1568, EC 1.2.1.4, 1.2.1.5
   acetaldehyde + H2O + NAD+ → acetate + 2 H+ + NADH  (cytosol)
   Genes: ALDH3B1 or ALDH3A1 or ALDH3B2 or ALDH1A3
   Evidence: PMID 11790142, 2060039, 2549038, 4387261, 8155713, 8328987

2. HMR_4087, EC 1.1.1.38, 1.1.1.39
   malate + NAD+ → CO2 + NADH + pyruvate  (mitochondria)
   Genes: ME2 or ME3
   Evidence: PMID 15989682, 16171388, 4407365, 4778267, 7757881, 8106447

3. HMR_4143, EC 6.4.1.1
   ATP + HCO3- + pyruvate → ADP + H+ + OAA + Pi  (mitochondria)
   Genes: PC
   Evidence: PMID 12437512, 7918683

4. HMR_4103, EC 4.1.1.32
   GTP + OAA → CO2 + GDP + PEP  (mitochondria)
   Genes: PCK2 or ENSG00000285241
   Evidence: PMID 11851336, 14505680, 728402, 8325643, 8645161

5. HMR_4280, EC 1.1.1.27
   H+ + NADH + pyruvate ⇌ L-lactate + NAD+  (mitochondria)
   Genes: LDHB or LDHA or UEVLD or LDHC or LDHAL6A or LDHAL6B
   Evidence: PMID 12042361, 17045662, 7449128, 9927705, 18253497

6. HMR_4089, EC 1.1.1.38, 1.1.1.40
   malate + NADP+ → CO2 + NADPH + pyruvate  (cytosol)
   Genes: RWDD2A or ME1
   Evidence: PMID 15989682, 16171388, 1935931, 4407365, 4778267, 7757881, 8106447

7. HMR_8512, EC 1.1.2.4
   D-lactate + NAD+ ⇌ H+ + NADH + pyruvate  (cytosol)
   Genes: LDHD

8. HMR_4091, EC 1.1.1.38, 1.1.1.40
   malate + NADP+ → CO2 + NADPH + pyruvate  (mitochondria)
   Genes: ME2 or ME3
   Evidence: PMID 15989682, 16171388, 1935931, 4407365, 4778267, 7757881, 8106447

9. HMR_4093, EC 3.1.2.1
   acetyl-CoA + H2O → acetate + CoA + H+  (cytosol)
   Genes: ACOT12
   Evidence: PMID 11322891, 12545200, 16951743, 34392, 6151837, 7696329

10. HMR_4095, EC 3.1.2.1
   acetyl-CoA + H2O → acetate + CoA + H+  (mitochondria)
   Genes: ACOT12
   Evidence: PMID 11322891, 12545200, 16951743, 34392, 6151837, 7696329

11. HMR_4101, EC 4.1.1.32
   GTP + OAA → CO2 + GDP + PEP  (cytosol)
   Genes: PCK1
   Evidence: PMID 11851336, 14505680, 728402, 8325643, 8645161

12. HMR_4193, EC 2.7.1.40
   CDP + H+ + PEP → CTP + pyruvate  (cytosol)
   Genes: PKM or PKLR or ENSG00000262785
   Evidence: PMID 1009117, 7154942

13. HMR_8498
   acetone + H+ + NADPH + O2 → H2O + hydroxyacetone + NADP+  (cytosol)
   Genes: CYP2E1

14. HMR_8499
   H+ + hydroxyacetone + NADPH + O2 → 2 H2O + methylglyoxal + NADP+  (cytosol)
   Genes: CYP2E1

15. HMR_3853, EC 4.4.1.5
   GSH + methylglyoxal → (R)-S-lactoylglutathione  (cytosol)
   Genes: GLO1 or GLOD4

16. HMR_3857, EC 3.1.2.6
   (R)-S-lactoylglutathione + H2O → D-lactate + GSH + H+  (cytosol)
   Genes: HAGH or HAGHL

17. (R)-Lactate:Ferricytochrome-C 2-Oxidoreductase, EC 1.1.2.4
   D-lactate [cytosol] + 2 ferricytochrome C [mitochondria] → 2 ferrocytochrome C [mitochondria] + 2 H+ [cytosol] + pyruvate [cytosol]
   Genes: LDHD or CYB5D1

18. HMR_8502, EC 1.1.1.1
   (R)-S-lactoylglutathione + H+ + NADH ⇌ D-lactaldehyde + GSH + NAD+  (cytosol)
   Genes: ADHFE1 or ADH6 or ADH1A or ADH7 or ADH1B or ADH5 or ADH4 or ADH1C

19. HMR_8504, EC 1.2.1.3
   D-lactaldehyde + H2O + NAD+ → D-lactate + 2 H+ + NADH  (cytosol)
   Genes: ALDH3A2 or ALDH2 or ALDH1B1 or ALDH9A1 or ALDH7A1

20. HMR_8509, EC 1.1.1.21, 1.1.1.2
   D-lactaldehyde + H+ + NADPH → NADP+ + propane-1,2-diol  (cytosol)
   Genes: AKR7A2 or AKR1B1 or AKR1A1

21. HMR_8507
   NAD+ + propane-1,2-diol → D-lactaldehyde + H+ + NADH  (cytosol)
   Genes: ADHFE1 or ADH6 or PTGR3 or ADH1A or ADH7 or ADH1B or ADH5 or ADH4 or ADH1C

22. HMR_8508
   NAD+ + propane-1,2-diol → H+ + lactaldehyde + NADH  (cytosol)
   Genes: ADHFE1 or ADH6 or PTGR3 or ADH1A or ADH7 or ADH1B or ADH5 or ADH4 or ADH1C

23. Propane-1, 2-Diol:NAD+ 1-Oxidoreductase, EC 1.1.1.21
   H+ + lactaldehyde + NADPH → NADP+ + propane-1,2-diol  (cytosol)
   Genes: AKR1B1 or AKR1B10

24. HMR_8503, EC 1.2.1.4, 1.2.1.5
   H2O + lactaldehyde + NAD+ → 2 H+ + L-lactate + NADH  (cytosol)
   Genes: ALDH3B1 or ALDH3A2 or ALDH3A1 or ALDH3B2 or ALDH9A1 or ALDH7A1 or ALDH1A3

25. HMR_8514, EC 1.1.2.4
   2 ferricytochrome C [mitochondria] + L-lactate [cytosol] → 2 ferrocytochrome C [mitochondria] + 2 H+ [cytosol] + pyruvate [cytosol]
   Genes: LDHD or CYB5D1

26. HMR_3854, EC 1.1.1.21
   H+ + methylglyoxal + NADH → lactaldehyde + NAD+  (cytosol)
   Genes: AKR1B1 or AKR1B10

27. HMR_8497, EC 1.1.1.21, 1.1.1.2
   H+ + methylglyoxal + NADPH → hydroxyacetone + NADP+  (cytosol)
   Genes: AKR7A2 or AKR1B1 or AKR1A1

28. HMR_8500, EC 1.1.1.21, 1.1.1.2
   H+ + hydroxyacetone + NADPH → NADP+ + propane-1,2-diol  (cytosol)
   Genes: AKR7A2 or AKR1B1 or AKR1A1

29. HMR_8501, EC 1.1.1.79, 1.1.1.81
   H+ + methylglyoxal + NADPH → D-lactaldehyde + NADP+  (cytosol)
   Genes: GRHPR

30. HMR_8506, EC 1.2.1.3
   H2O + lactaldehyde + NAD+ → 2 H+ + L-lactate + NADH  (mitochondria)
   Genes: ALDH3A2 or ALDH2 or ALDH1B1 or ALDH9A1 or ALDH7A1

31. HMR_8511, EC 3.1.2.6
   (R)-S-lactoylglutathione + H2O → D-lactate + GSH + H+  (mitochondria)
   Genes: HAGH or HAGHL

32. HMR_8516
   DHAP → methylglyoxal + Pi  (cytosol)
   Genes: AUH

Subsystem: Pyruvate metabolism